Peptide metabolism in Escherichia coli O104 H4 str 09 7901
Subsystem of AGORA2 Escherichia coli O104 H4 str 09 7901, a genome-scale metabolic model of Escherichia coli O104 H4 str 09 7901, version 2.01. It holds 18 reactions and 10 genes.

1. Hydrolysis of L-alanyl-L-aspartate (ALAASP1c), EC 3.4.11.23
   L-alanyl-L-aspartate + H2O <=> L-alanine + L-aspartate  (cytosol)
   Genes: (WP_001018194.1 or EUEG_RS22115) or EUEG_RS23555 or EUEG_RS09605 or EUEG_RS18125 or EUEG_RS21645 or EUEG_RS18650 or (EUEG_RS08945 or WP_000133582.1) or (EUEG_RS23255 or EUEG_RS18650)

2. Hydrolysis of L-alanyl-L-glutamine (ALAGLN1c), EC 3.4.11.23
   L-alanyl-L-glutamine + H2O <=> L-alanine + L-glutamine  (cytosol)
   Genes: (EUEG_RS22115 or WP_001018194.1) or EUEG_RS23555 or EUEG_RS09605 or EUEG_RS18125 or EUEG_RS21645 or EUEG_RS18650 or (EUEG_RS08945 or WP_000133582.1) or (EUEG_RS23255 or EUEG_RS18650)

3. Hydrolysis of L-alanyl-L-glutamate (ALAGLU1c), EC 3.4.11.23
   L-alanyl-L-glutamate + H2O <=> L-alanine + L-glutamate  (cytosol)
   Genes: (EUEG_RS22115 or WP_001018194.1) or EUEG_RS23555 or EUEG_RS09605 or EUEG_RS18125 or EUEG_RS21645 or EUEG_RS18650 or (WP_000133582.1 or EUEG_RS08945) or (EUEG_RS23255 or EUEG_RS18650)

4. Hydrolysis of L-alanylglycine (ALAGLY1c), EC 3.4.11.23
   L-alanylglycine + H2O <=> L-alanine + Glycine  (cytosol)
   Genes: (EUEG_RS22115 or WP_001018194.1) or EUEG_RS23555 or EUEG_RS09605 or EUEG_RS18125 or EUEG_RS21645 or EUEG_RS18650 or (EUEG_RS08945 or WP_000133582.1) or (EUEG_RS23255 or EUEG_RS18650)

5. Hydrolysis of L-alanyl-L-histidine (ALAHIS1c), EC 3.4.11.23
   L-alanyl-L-histidine + H2O <=> L-alanine + L-histidine  (cytosol)
   Genes: (WP_001018194.1 or EUEG_RS22115) or EUEG_RS23555 or EUEG_RS09605 or EUEG_RS18125 or EUEG_RS21645 or EUEG_RS18650 or (EUEG_RS08945 or WP_000133582.1) or (EUEG_RS23255 or EUEG_RS18650)

6. Hydrolysis of L-alanyl-L-leucine (ALALEU1c), EC 3.4.11.23
   L-alanyl-L-leucine + H2O <=> L-alanine + L-leucine  (cytosol)
   Genes: (WP_001018194.1 or EUEG_RS22115) or EUEG_RS23555 or EUEG_RS09605 or EUEG_RS18125 or EUEG_RS21645 or EUEG_RS18650 or (EUEG_RS08945 or WP_000133582.1) or (EUEG_RS18650 or EUEG_RS23255)

7. Hydrolysis of L-alanyl-L-threonine (ALATHR1c), EC 3.4.11.23
   L-alanyl-L-threonine + H2O <=> L-alanine + L-threonine  (cytosol)
   Genes: (WP_001018194.1 or EUEG_RS22115) or EUEG_RS23555 or EUEG_RS09605 or EUEG_RS18125 or EUEG_RS21645 or EUEG_RS18650 or (WP_000133582.1 or EUEG_RS08945) or (EUEG_RS23255 or EUEG_RS18650)

8. Hydrolysis of L-methionyl-L-alanine (METALA1c), EC 3.4.11.23
   H2O + L-methionyl-L-alanine <=> L-alanine + L-methionine  (cytosol)
   Genes: (WP_001018194.1 or EUEG_RS22115) or EUEG_RS23555 or EUEG_RS09605 or EUEG_RS18125 or EUEG_RS21645 or EUEG_RS18650 or (WP_000133582.1 or EUEG_RS08945) or (EUEG_RS23255 or EUEG_RS18650)

9. Hydrolysis of Glycyl-L-methionine (GLYMET1c), EC 3.4.11.23
   Glycyl-L-methionine + H2O <=> Glycine + L-methionine  (cytosol)
   Genes: (EUEG_RS22115 or WP_001018194.1) or EUEG_RS23555 or EUEG_RS09605 or EUEG_RS18125 or EUEG_RS21645 or EUEG_RS18650 or (EUEG_RS08945 or WP_000133582.1) or (EUEG_RS23255 or EUEG_RS18650)

10. Hydrolysis of Glycyl-L-asparagine (GLYASN1c), EC 3.4.11.23
   Glycyl-L-asparagine + H2O <=> L-asparagine + Glycine  (cytosol)
   Genes: (EUEG_RS22115 or WP_001018194.1) or EUEG_RS23555 or EUEG_RS09605 or EUEG_RS18125 or EUEG_RS21645 or EUEG_RS18650 or (WP_000133582.1 or EUEG_RS08945) or (EUEG_RS23255 or EUEG_RS18650)

11. Hydrolysis of Glycyl-L-aspartate (GLYASP1c), EC 3.4.11.23
   Glycyl-L-aspartate + H2O <=> L-aspartate + Glycine  (cytosol)
   Genes: (EUEG_RS22115 or WP_001018194.1) or EUEG_RS23555 or EUEG_RS09605 or EUEG_RS18125 or EUEG_RS21645 or EUEG_RS18650 or (EUEG_RS08945 or WP_000133582.1) or (EUEG_RS18650 or EUEG_RS23255)

12. Hydrolysis of Glycyl-L-glutamine (GLYGLN1c), EC 3.4.11.23
   Glycyl-L-glutamine + H2O <=> L-glutamine + Glycine  (cytosol)
   Genes: (WP_001018194.1 or EUEG_RS22115) or EUEG_RS23555 or EUEG_RS09605 or EUEG_RS18125 or EUEG_RS21645 or EUEG_RS18650 or (EUEG_RS08945 or WP_000133582.1) or (EUEG_RS23255 or EUEG_RS18650)

13. Hydrolysis of Glycyl-L-glutamate (GLYGLU1c), EC 3.4.11.23
   Glycyl-L-glutamate + H2O <=> L-glutamate + Glycine  (cytosol)
   Genes: (EUEG_RS22115 or WP_001018194.1) or EUEG_RS23555 or EUEG_RS09605 or EUEG_RS18125 or EUEG_RS21645 or EUEG_RS18650 or (EUEG_RS08945 or WP_000133582.1) or (EUEG_RS18650 or EUEG_RS23255)

14. Hydrolysis of Glycylleucine (GLYLEUHYDROc), EC 3.4.11.2
   Glycylleucine + H2O <=> Glycine + L-leucine  (cytosol)
   Genes: (WP_001018194.1 or EUEG_RS22115) or EUEG_RS23555 or EUEG_RS09605 or EUEG_RS18125 or EUEG_RS21645 or EUEG_RS18650 or (EUEG_RS08945 or WP_000133582.1) or (EUEG_RS18650 or EUEG_RS23255)

15. Hydrolysis of Glycylphenylalanine (GLYPHEHYc), EC 3.4.11.2
   Glycylphenylalanine + H2O <=> Glycine + L-phenylalanine  (cytosol)
   Genes: (EUEG_RS22115 or WP_001018194.1) or EUEG_RS23555 or EUEG_RS09605 or EUEG_RS18125 or EUEG_RS21645 or EUEG_RS18650 or (EUEG_RS08945 or WP_000133582.1) or (EUEG_RS23255 or EUEG_RS18650)

16. Hydrolysis of Prolylglycine (GLYPROPRO1c), EC 3.4.13.18
   Glycylproline + H2O <=> Glycine + L-proline  (cytosol)
   Genes: (WP_001018194.1 or EUEG_RS22115) or EUEG_RS23555 or EUEG_RS09605 or EUEG_RS18125 or EUEG_RS21645 or EUEG_RS18650 or (WP_000133582.1 or EUEG_RS08945) or (EUEG_RS23255 or EUEG_RS18650)

17. Hydrolysis of Glycyl-L-tyrosine (GLYTYR1c), EC 3.4.11.23
   Glycyl-L-tyrosine + H2O <=> Glycine + L-tyrosine  (cytosol)
   Genes: (EUEG_RS22115 or WP_001018194.1) or EUEG_RS23555 or EUEG_RS09605 or EUEG_RS18125 or EUEG_RS21645 or EUEG_RS18650 or (EUEG_RS08945 or WP_000133582.1) or (EUEG_RS23255 or EUEG_RS18650)

18. Gly-Cys aminopeptidase (AMPTASEGC)
   Gly-Cys + H2O => L-cysteine + Glycine  (cytosol)
   Genes: (EUEG_RS22115 or WP_001018194.1) or EUEG_RS23555 or EUEG_RS09605 or EUEG_RS18125 or EUEG_RS21645 or EUEG_RS18650 or (EUEG_RS08945 or WP_000133582.1) or (EUEG_RS18650 or EUEG_RS23255)